Alanine and aspartate metabolism in Helicobacter pylori UM018
Subsystem of AGORA2 Helicobacter pylori UM018, a genome-scale metabolic model of Helicobacter pylori UM018, version 2.01. It holds 10 reactions and 10 genes.
Reactions are grouped by the subsystem they have in other AGORA2 strains.

- L-alanine + H2O + NAD+ → H+ + NADH + Ammonium + Pyruvate in the cytoplasm. L-alanine dehydrogenase (EC 1.4.1.1), encoded by 1287061.3.631.peg.
- L-alanine ⇌ D-alanine in the cytoplasm. Alanine Racemase (EC 5.1.1.1), encoded by 1287061.3.898.peg.
- 2 D-alanine + ATP → ADP + D-Alanyl-D-alanine + H+ + phosphate in the cytoplasm. D-alanine--D-alanine ligase (EC 6.3.2.4), no gene assigned.
- D-alanine + FAD + H2O → FADH2 + Ammonium + Pyruvate in the cytoplasm. D-Amino acid dehydrogenase (EC 1.4.99.1), encoded by H264_RS0104550.
- N(omega)-(L-Arginino)succinate ⇌ L-arginine + Fumarate in the cytoplasm. Argininosuccinate Lyase (EC 4.3.2.1), encoded by 1287061.3.1128_25.peg.
- L-aspartate + ATP + Ammonium → ADP + L-asparagine + H+ + phosphate in the cytoplasm. L Aspartate ammonia ligase ADP forming, irreversible, encoded by WP_024113085.1.
- L-asparagine + H+ + Hydroxylamine ⇌ L-Aspartylhydroxamate + Ammonium in the cytoplasm. L-Asparagine:hydroxylamine gamma-aspartyltransferase, encoded by WP_024112957.1.
- L-asparagine + H2O → L-aspartate + Ammonium in the cytoplasm. L-Asparagine Amidohydrolase / Cyanoamino Acid Metabolism / Nitrogen Metabolism Ec:3.5.1.1 Ec:3.5.1.38, encoded by 1287061.3.1537_15.peg.
- L-aspartate → Fumarate + Ammonium in the cytoplasm. L-aspartase (EC 4.3.1.1), encoded by WP_024113270.1 or H264_RS0102445.
- 2-Oxoglutarate + L-aspartate ⇌ L-glutamate + Oxaloacetate in the cytoplasm. Aspartate Transaminase (EC 2.6.1.1), encoded by 1287061.3.508.peg.

Genes: 1287061.3.631.peg, 1287061.3.898.peg, 1287061.3.1128_25.peg, WP_024113085.1, WP_024113270.1, H264_RS0102445, 1287061.3.508.peg, H264_RS0104550, WP_024112957.1, 1287061.3.1537_15.peg